Cysteine Metabolism in Actinomyces turicensis ACS 279 V Col4
Subsystem of EMBL GEMs Actinomyces turicensis ACS 279 V Col4, a genome-scale metabolic model of Actinomyces turicensis ACS 279 V Col4. It holds 9 reactions and 6 genes.
The model file names no subsystems; reactions are grouped by the subsystem or pathway that their identifiers have in BiGG, VMH, KEGG or MetaCyc, so a group may be only a fragment of its pathway.

1. Alanyl aminopeptidase (cys-gly) (AMPTASECG), EC 3.4.13.18
   Cys-Gly + H2O => L-Cysteine + Glycine  (cytosol)
   Genes: WP_006681243.1 or WP_006681597.1

2. Cysteine synthase  Thiosulfate (AHSERL4), EC 2.5.1.47, 2.5.1.49, 4.2.99.8
   O-Acetyl-L-serine + Reduced thioredoxin + Thiosulfate <=> Acetate + L-Cysteine + H+ + Sulfite + Oxidized thioredoxin  (cytosol)
   Genes: WP_006681232.1

3. 3',5'-bisphosphate nucleotidase (BPNT), EC 3.1.3.7
   H2O + Adenosine 3',5'-bisphosphate => AMP + Phosphate  (cytosol)

4. Sulfate adenyltransferase (SADT2), EC 2.7.7.4
   ATP + GTP + H2O + Sulfate => Adenosine 5'-phosphosulfate + GDP + Phosphate + Diphosphate  (cytosol)
   Genes: WP_006681502.1

5. Adenylyl-sulfate kinase (ADSK), EC 2.7.1.25
   Adenosine 5'-phosphosulfate + ATP => ADP + H+ + 3'-Phosphoadenylyl sulfate  (cytosol)
   Genes: WP_006680907.1

6. Serine O-acetyltransferase (SERAT), EC 2.3.1.30
   Acetyl-CoA + L-Serine <=> O-Acetyl-L-serine + CoA  (cytosol)
   Genes: WP_006681233.1

7. Cysteine synthase (CYSS), EC 2.5.1.65
   O-Acetyl-L-serine + Hydrogen sulfide => Acetate + L-Cysteine + H+  (cytosol)
   Genes: WP_006681232.1

8. Cysteine synthase (CYSS_2), EC 2.5.1.47, 2.5.1.65
   O-Acetyl-L-serine + Hydrogen sulfide => Acetate + L-Cysteine  (cytosol)
   Genes: WP_006681232.1

9. O-acetyl-L-serine sulfhydrylase (SLCYSS), EC 2.5.1.47
   O-Acetyl-L-serine + Thiosulfate => Acetate + S-Sulfo-L-cysteine  (cytosol)
   Genes: WP_006681232.1

Genes: WP_006680907.1, WP_006681232.1, WP_006681243.1, WP_006681597.1, WP_006681502.1, WP_006681233.1